SRR9205838.asm1 (Gibbons-Lab/2021_microbiome_course_data): Propanoate metabolism
Organism: an organism or community that the file does not name
5 reactions and 5 genes.
The model file names no subsystems; reactions are grouped by the subsystem or pathway that their identifiers have in BiGG, VMH, KEGG or MetaCyc, so a group may be only a fragment of its pathway.

reaction | equation | compartment | EC | gene rule | PMID
ACS2: Acetyl-CoA synthase (propionate) | ATP + CoA + Propionate (n-C3:0) => AMP + Propanoyl-CoA + Diphosphate | cytosol | 6.2.1.17 | k141_113_77 or k141_25_106 | -
PACPT_1 | CoA + Propionyladenylate <=> AMP + Propanoyl-CoA | cytosol | - | k141_113_77 or k141_25_106 | -
PPCOAC: Propionyl-CoA carboxylase | ATP + Bicarbonate + Propanoyl-CoA => ADP + H+ + (S)-Methylmalonyl-CoA + Phosphate | cytosol | 6.4.1.3 | k141_105_59 or k141_145_365 or (k141_134_89 and k141_145_365) | -
APAT_1 | ATP + Propionate (n-C3:0) <=> Propionyladenylate + Diphosphate | cytosol | - | k141_113_77 or k141_25_106 | -
MMTSAO: (S)-Methylmalonate semialdehyde:NAD+ oxidoreductase (CoA-propanoylating) | CoA + (S)-Methylmalonate semialdehyde + NAD+ => CO2 + NADH + Propanoyl-CoA | cytosol | 1.2.1.27 | - | -

Genes: k141_113_77, k141_25_106, k141_105_59, k141_145_365, k141_134_89